Model Exported from COBRA Toolbox (hongzhonglu/yeast_GEM_multi_omics_analysis): Cellular response to anaerobic conditions
Organism: Saccharomyces cerevisiae S288C
3 reactions and 2 genes.

- FADH2 + fumarate <=> FAD + H+ + succinate in the cytoplasm. soluble fumarate reductase, encoded by FRD1 [YEL047C]. model.S(601,351) curated (PR #222)
- FMNH2 + fumarate <=> FMN + H+ + succinate in the cytoplasm. fumarate reductase (FMN), encoded by FRD1 [YEL047C]. MetaNetX ID curated (PR #220) | alternative MetaNetX ID MNXR99636 (PR #220) | model.S(601,767) curated (PR #222)
- fumarate + H+ + NADH => NAD + succinate in the cytoplasm. succinate:NAD+ oxidoreductase, encoded by OSM1 [YJR051W]. added after new annotation (PR #142) | rxnDirection curated (PR #227)

Genes: FRD1, OSM1